Lactobacillus casei strain AMBR2 (Tjmoutinho/Lactobacillus): Cysteine and methionine metabolism
Organism: Lacticaseibacillus casei
9 reactions and 13 genes.
The model file names no subsystems; reactions are grouped by the subsystem or pathway that their identifiers have in BiGG, VMH, KEGG or MetaCyc, so a group may be only a fragment of its pathway.

1. Methylthioadenosine methylthioribohydrolase (rxn01021_c), EC 3.2.2.16, 3.2.2.9
   H2O + 5-Methylthioadenosine <=> Adenine + 5-Methylthio-D-ribose  (cytosol)
   Genes: 1582__SBML_DOTeSBML_DOT__peg_._581 and 1582__SBML_DOTeSBML_DOT__peg_._581

2. S-Adenosyl-L-homocysteine homocysteinylribohydrolase (rxn00143_c), EC 3.2.2.9
   H2O + S-Adenosyl-homocysteine <=> Adenine + S-Ribosylhomocysteine  (cytosol)
   Genes: 1582__SBML_DOTeSBML_DOT__peg_._581 and 1582__SBML_DOTeSBML_DOT__peg_._581

3. 5-Methyltetrahydropteroyltri-L-glutamate:L-homocysteine S-methyltransferase (rxn03052_c), EC 2.1.1.14
   Homocysteine + 5-Methyltetrahydropteroyltri-L-glutamate <=> L-Methionine + Tetrahydropteroyltri-L-glutamate  (cytosol)
   Genes: 1582__SBML_DOTeSBML_DOT__peg_._1134

4. ATP:L-methionine S-adenosyltransferase (rxn00126_c), EC 2.5.1.6
   H2O + ATP + L-Methionine => Phosphate + PPi + S-Adenosyl-L-methionine + H+  (cytosol)
   Genes: 1582__SBML_DOTeSBML_DOT__peg_._2720

5. 2-keto-4-methylthiobutyrate transamination (rxn05108_c), EC 2.6.1.5, 2.6.1.57
   L-Glutamate + 4-methylthio 2-oxobutyrate <=> 2-Oxoglutarate + L-Methionine  (cytosol)
   Genes: 1582__SBML_DOTeSBML_DOT__peg_._1632

6. 3-Mercaptolactate:NAD+ oxidoreductase (rxn02228_c), EC 1.1.1.27
   NAD + 3-Mercaptolactate <=> NADH + H+ + Mercaptopyruvate  (cytosol)
   Genes: 1582__SBML_DOTeSBML_DOT__peg_._1095 or 1582__SBML_DOTeSBML_DOT__peg_._1143 or 1582__SBML_DOTeSBML_DOT__peg_._2159 or 1582__SBML_DOTeSBML_DOT__peg_._602

7. Succinyl-CoA:L-homoserine O-succinyltransferase (rxn01304_c), EC 2.3.1.46
   Succinyl-CoA + L-Homoserine => CoA + O-Succinyl-L-homoserine  (cytosol)
   Genes: 1582__SBML_DOTeSBML_DOT__peg_._1079

8. O3-acetyl-L-serine:hydrogen-sulfide 2-amino-2-carboxyethyltransferase (rxn00649_c), EC 2.5.1.47, 2.5.1.65
   H2S + O-Acetyl-L-serine => Acetate + L-Cysteine  (cytosol)
   Genes: 1582__SBML_DOTeSBML_DOT__peg_._1078

9. L-Cysteine hydrogen-sulfide-lyase (deaminating; pyruvate-forming) (rxn00566_c), EC 4.1.99.1, 4.4.1.1, 4.4.1.28
   H2O + L-Cysteine => NH3 + Pyruvate + H+ + H2S  (cytosol)
   Genes: 1582__SBML_DOTeSBML_DOT__peg_._1076 or (1582__SBML_DOTeSBML_DOT__peg_._1458 or 1582__SBML_DOTeSBML_DOT__peg_._2735)

Genes: 1582__SBML_DOTeSBML_DOT__peg_._581, 1582__SBML_DOTeSBML_DOT__peg_._1078, 1582__SBML_DOTeSBML_DOT__peg_._1134, 1582__SBML_DOTeSBML_DOT__peg_._1076, 1582__SBML_DOTeSBML_DOT__peg_._1458, 1582__SBML_DOTeSBML_DOT__peg_._2735, 1582__SBML_DOTeSBML_DOT__peg_._2720, 1582__SBML_DOTeSBML_DOT__peg_._1095, 1582__SBML_DOTeSBML_DOT__peg_._1143, 1582__SBML_DOTeSBML_DOT__peg_._2159, 1582__SBML_DOTeSBML_DOT__peg_._602, 1582__SBML_DOTeSBML_DOT__peg_._1632, 1582__SBML_DOTeSBML_DOT__peg_._1079